Path2Models BMID000000140669: Drug metabolism - other enzymes
Organism: Acaryochloris marina (strain MBIC 11017)
1 reaction and 2 genes.
The model assigns no subsystems; reactions are grouped by the KEGG pathway of their KEGG reaction, so a group may be only a fragment of its pathway. Arrows are two-way because the pipeline did not curate directions.

reaction | equation | compartment | EC | gene rule | PMID
MNXR7696_i: S-Adenosyl-L-methionine:thiopurine S-methyltransferase | H(+) + 6-methylthiopurine + S-adenosyl-L-homocysteine <-> purine-6-thiol + S-adenosyl-L-methionine | intracellular | 2.1.1.67 | MetaCyc_GCZJ_1189_MONOMER or MetaCyc_GCZJ_2382_MONOMER | -

Genes: MetaCyc_GCZJ_1189_MONOMER, MetaCyc_GCZJ_2382_MONOMER